One subsystem of SRR9274874.asm1 (Gibbons-Lab/2021_microbiome_course_data), a genome-scale metabolic model of an organism or community that the file does not name: 4 reactions and 3 genes.
The model file names no subsystems; reactions are grouped by the subsystem or pathway that their identifiers have in BiGG, VMH, KEGG or MetaCyc, so a group may be only a fragment of its pathway.

1. Adenosine 5'-phosphosulfate reductase;, EC 1.8.4.10
   Adenosine 5'-phosphosulfate + Reduced thioredoxin → AMP + 2 H+ + Sulfite + Oxidized thioredoxin  (cytosol)
   Genes: k141_291_14 or k141_385_75
   KEGG R07176; MetaNetX MNXR95901

2. FMNH2 dependent monooxygenase
   Reduced FMN + O2 + Taurine → Aminoacetaldehyde + FMN C17H19N4O9P + H2O + H+ + Sulfite  (cytosol)
   MetaNetX MNXR99498

3. Metanesulfonate reductase  NADPH2, EC 1.8.2.2
   Methanethiol + 3 H2O + 3 NADP+ ⇌ 4 H+ + Methanesulfonate + 3 NADPH  (cytosol)
   MetaNetX MNXR101743

4. Sulfite reductase (menaquinol) periplasmic
   2 H+ [periplasm] + 3 Menaquinol 8 [cytosol] + Sulfite [periplasm] → 3 H2O [periplasm] + Hydrogen sulfide [periplasm] + 3 Menaquinone 8 [cytosol]
   Genes: k141_276_5
   MetaNetX MNXR104651

Genes: k141_291_14, k141_385_75, k141_276_5

Subsystem: Sulfur metabolism